Cardiolipin Biosynthesis CL(i-13:0/a-25:0/a-13:0/i-18:0) (SMP0056591, PW057509)

Organism: Homo sapiens
Category: Disease

Steps:
1. NADH + Dihydroxyacetone phosphate + Hydrogen Ion => NAD + Glycerol 3-phosphate; enzyme: Glycerol-3-phosphate dehydrogenase [NAD(+)], cytoplasmic (GPD1)
2. Isotridecanoyl-CoA + Glycerol 3-phosphate => Coenzyme A + LPA(i-13:0/0:0); enzyme: Glycerol-3-phosphate acyltransferase 1, mitochondrial (GPAM)
3. LPA(i-13:0/0:0) + Anteisopentacosanoyl-CoA => Coenzyme A + PA(i-13:0/a-25:0); enzyme: 1-acyl-sn-glycerol-3-phosphate acyltransferase epsilon (AGPAT5)
4. Cytidine triphosphate + PA(i-13:0/a-25:0) => CDP-DG(i-13:0/a-25:0) + Pyrophosphate; enzyme: Phosphatidate cytidylyltransferase 2 (CDS2); EC 2.7.7.41
5. CDP-DG(i-13:0/a-25:0) + Glycerol 3-phosphate => Cytidine monophosphate + PGP(i-13:0/a-25:0); enzyme: CDP-diacylglycerol--glycerol-3-phosphate 3-phosphatidyltransferase, mitochondrial (PGS1); EC 2.7.8.5
6. Water + PGP(i-13:0/a-25:0) => PG(i-13:0/a-25:0) + Phosphate; enzyme: Phosphatidylglycerophosphatase and protein-tyrosine phosphatase 1 (PTPMT1)
7. CDP-DG(a-13:0/i-18:0) + PG(i-13:0/a-25:0) => Cytidine monophosphate + CL(i-13:0/a-25:0/a-13:0/i-18:0); enzyme: Cardiolipin synthase (CRLS1)

Linked pathways:
Glycolysis via Dihydroxyacetone phosphate

Proteins:
Phosphatidate cytidylyltransferase 2 (CDS2, O95674); Cardiolipin synthase (CRLS1, Q9UJA2); CDP-diacylglycerol--glycerol-3-phosphate 3-phosphatidyltransferase, mitochondrial (PGS1, Q32NB8); Glycerol-3-phosphate acyltransferase 1, mitochondrial (GPAM, Q9HCL2); Glycerol-3-phosphate dehydrogenase [NAD(+)], cytoplasmic (GPD1, P21695); Phosphatidylglycerophosphatase and protein-tyrosine phosphatase 1 (PTPMT1, Q8WUK0); 1-acyl-sn-glycerol-3-phosphate acyltransferase epsilon (AGPAT5, Q9NUQ2)

Metabolites:
Anteisopentacosanoyl-CoA; CDP-DG(a-13:0/i-18:0); CDP-DG(i-13:0/a-25:0); CL(i-13:0/a-25:0/a-13:0/i-18:0); Coenzyme A; Cytidine monophosphate; Cytidine triphosphate; Dihydroxyacetone phosphate; Glycerol 3-phosphate; Hydrogen Ion; Isotridecanoyl-CoA; LPA(i-13:0/0:0); NAD; NADH; PA(i-13:0/a-25:0); PG(i-13:0/a-25:0); PGP(i-13:0/a-25:0); Phosphate; Pyrophosphate; Water

Description:
Cardiolipin (CL) is an important component of the inner mitochondrial membrane where it constitutes about 20% of the total lipid composition. It is essential for the optimal function of numerous enzymes that are involved in mitochondrial energy metabolism. (Wikipedia) Cardiolipin biosynthesis occurs mainly in the mitochondria, but there also exists an alternative synthesis route for CDP-diacylglycerol that takes place in the endoplasmic reticulum. This second route may supplement this pathway. All membrane-localized enzymes are coloured dark green in the image. First, dihydroxyacetone phosphate (or glycerone phosphate) from glycolysis is used by the cytosolic enzyme glycerol-3-phosphate dehydrogenase [NAD(+)] to synthesize sn-glycerol 3-phosphate. Second, the mitochondrial outer membrane enzyme glycerol-3-phosphate acyltransferase esterifies an acyl-group to the sn-1 position of sn-glycerol 3-phosphate to form 1-acyl-sn-glycerol 3-phosphate (lysophosphatidic acid or LPA). Third, the enzyme 1-acyl-sn-glycerol-3-phosphate acyltransferase converts LPA into phosphatidic acid (PA or 1,2-diacyl-sn-glycerol 3-phosphate) by esterifying an acyl-group to the sn-2 position of the glycerol backbone. PA is then transferred to the inner mitochondrial membrane to continue cardiolipin synthesis. Fourth, magnesium-dependent phosphatidate cytidylyltransferase catalyzes the conversion of PA into CDP-diacylglycerol. Fifth, CDP-diacylglycerol--glycerol-3-phosphate 3-phosphatidyltransferase synthesizes phosphatidylglycerophosphate (PGP). Sixth, phosphatidylglycerophosphatase and protein-tyrosine phosphatase dephosphorylates PGP to form phosphatidylglycerol (PG). Last, cardiolipin synthase catalyzes the synthesis of cardiolipin by transferring a phosphatidyl group from a second CDP-diacylglycerol to PG. It requires a divalent metal cation cofactor. Newly synthesized cardiolipins undergo remodeling, a process carried out by the enzyme tafazzin. A mutated tafazzin gene disrupts this post-synthetic remodeling and causes Barth syndrome (BTHS), an X-linked human disease (PMID: 16973164). BTHS patients seem to lack acyl specificity and consequently, many potential cardiolipin species can exist (PMID: 16226238).

References:
PMID 16678169, PMID 21173190, PMID 22409430, PMID 18238778, PMID 16460752, PMID 24549054, PMID 7772607, PMID 14702039, PMID 17974005